Terpenoid backbone biosynthesis in an organism or community that the file does not name
Subsystem of SRR9206137.asm1 (Gibbons-Lab/2021_microbiome_course_data), a genome-scale metabolic model of an organism or community that the file does not name. It holds 4 reactions and 4 genes.
The model file names no subsystems; reactions are grouped by the subsystem or pathway that their identifiers have in BiGG, VMH, KEGG or MetaCyc, so a group may be only a fragment of its pathway.

1. Geranylgeranyltranstransferase, EC 2.5.1.81
   Geranylgeranyl diphosphate + Isopentenyl diphosphate -> All trans Pentaprenyl diphosphate + Diphosphate  (cytosol)
   Genes: k141_152_8 or k141_96_56
   Rhea 25694, 25695; KEGG R07475; MetaNetX MNXR100137

2. Trans pentaprenyltranstransferase, EC 2.5.1.-
   Isopentenyl diphosphate + All trans Pentaprenyl diphosphate -> All trans Hexaprenyl diphosphate + Diphosphate  (cytosol)
   Genes: k141_96_56
   Rhea 22632, 22633; KEGG R05613; MetaNetX MNXR103150

3. Hydroxymethylglutaryl-CoA lyase, EC 4.1.3.4
   Hydroxymethylglutaryl CoA -> Acetoacetate + Acetyl-CoA  (cytosol)
   Genes: k141_18_62
   MetaNetX MNXR100662

4. 2C-methyl-D-erythritol 2,4 cyclodiphosphate dehydratase
   2-C-methyl-D-erythritol 2,4-cyclodiphosphate + Nicotinamide adenine dinucleotide phosphate - reduced -> 1-hydroxy-2-methyl-2-(E)-butenyl 4-diphosphate + H2O + Nicotinamide adenine dinucleotide phosphate  (cytosol)
   Genes: k141_23_54
   MetaNetX MNXR101451

Genes: k141_152_8, k141_96_56, k141_18_62, k141_23_54